Pathway: Valine, leucine and isoleucine biosynthesis - Aminobacter sp. MDW-2
KEGG pathway amiw00290
Organism: Aminobacter sp. MDW-2 (Prokaryotes > Bacteria > Alphaproteobacteria > Aminobacter)
The steps and any description are KEGG's general ones. This genome's genes are matched to them by orthology.
Only part of this genome's gene assignments is listed here.
Class: Metabolism > Amino acid metabolism

Reactions
* Pyruvate => (S)-2-Acetolactate. (S)-2-Acetolactate + CO2 <=> 2 Pyruvate (R00226, EC 2.2.1.6). Catalysed by acetolactate synthase I/III small subunit: ilvN (H5P29_14985).
* 2-Oxobutanoate => (S)-2-Aceto-2-hydroxybutanoate. Pyruvate + 2-Oxobutanoate <=> (S)-2-Aceto-2-hydroxybutanoate + CO2 (R08648, EC 2.2.1.6). Catalysed by acetolactate synthase I/III small subunit: ilvN.
* (R)-2-Methylmalate => 2-Methylmaleate. (R)-2-Methylmalate <=> 2-Methylmaleate + H2O (R03896, EC 4.2.1.35). Catalysed by 3-isopropylmalate/(R)-2-methylmalate dehydratase small subunit: leuD (H5P29_04925).
* 2-Methylmaleate => D-erythro-3-Methylmalate. 2-Methylmaleate + H2O <=> D-erythro-3-Methylmalate (R03898, EC 4.2.1.35). Catalysed by 3-isopropylmalate/(R)-2-methylmalate dehydratase small subunit: leuD.
* D-erythro-3-Methylmalate => 2-Oxobutanoate. 2-Oxobutanoate + CO2 + NADH + H+ <=> D-erythro-3-Methylmalate + NAD+ (R00994, EC 1.1.1.85). Catalysed by 3-isopropylmalate dehydrogenase: leuB (H5P29_04905).
* alpha-Isopropylmalate <=> 2-Isopropylmaleate. alpha-Isopropylmalate <=> 2-Isopropylmaleate + H2O (R03968, EC 4.2.1.33). Catalysed by 3-isopropylmalate/(R)-2-methylmalate dehydratase small subunit: leuD.
* (2R,3S)-3-Isopropylmalate <=> 2-Isopropylmaleate. (2R,3S)-3-Isopropylmalate <=> 2-Isopropylmaleate + H2O (R04001, EC 4.2.1.33). Catalysed by 3-isopropylmalate/(R)-2-methylmalate dehydratase small subunit: leuD.
* (2R,3S)-3-Isopropylmalate <=> (2S)-2-Isopropyl-3-oxosuccinate. (2R,3S)-3-Isopropylmalate + NAD+ <=> (2S)-2-Isopropyl-3-oxosuccinate + NADH + H+ (R04426, EC 1.1.1.85). Catalysed by 3-isopropylmalate dehydrogenase: leuB.

Modules complete in this genome
* Isoleucine biosynthesis, threonine => 2-oxobutanoate => isoleucine (M00570)
